Alanine and Aspartate Metabolism in Alloiococcus otitis ATCC 51267
Subsystem of EMBL GEMs Alloiococcus otitis ATCC 51267, a genome-scale metabolic model of Alloiococcus otitis ATCC 51267. It holds 3 reactions and 3 genes.
The model file names no subsystems; reactions are grouped by the subsystem or pathway that their identifiers have in BiGG, VMH, KEGG or MetaCyc, so a group may be only a fragment of its pathway.

1. Alanine racemase (ALAR), EC 5.1.1.1
   L-Alanine ⇌ D-Alanine  (cytosol)
   Genes: WP_003776388.1 or WP_003778468.1

2. L-asparaginase (ASNNpp), EC 3.5.1.38
   L-Asparagine + H2O → L-Aspartate + Ammonium  (periplasm)

3. Asparagine synthase (glutamine-hydrolysing) (ASNS1), EC 6.3.5.4
   L-Aspartate + ATP + L-Glutamine + H2O → AMP + L-Asparagine + L-Glutamate + H+ + Diphosphate  (cytosol)
   Genes: WP_003779034.1

Genes: WP_003776388.1, WP_003778468.1, WP_003779034.1